One subsystem of 1262769.0 (lanl/friendlyNets), a genome-scale metabolic model of Clostridium sp. CAG:1013: 13 reactions and 14 genes.
The model file names no subsystems; reactions are grouped by the subsystem or pathway that their identifiers have in BiGG, VMH, KEGG or MetaCyc, so a group may be only a fragment of its pathway.

1. ATP:D-xylulose 5-phosphotransferase, EC 2.7.1.17
   D-Lyxulose + ATP → D-Xylulose5-phosphate + ADP + H+  (cytosol)
   Genes: CCX39013.1 or CCX38920.1

2. L-ribulose-5-phosphate 4-epimerase, EC 5.1.3.4
   L-ribulose-5-phosphate ⇌ D-Xylulose5-phosphate  (cytosol)
   Genes: CCX38483.1

3. ATP:D-ribulose 5-phosphotransferase, EC 2.7.1.16, 2.7.1.47
   D-Ribulose + ATP → D-Ribulose5-phosphate + ADP + H+  (cytosol)
   Genes: CCX38383.1

4. 5-Dehydro-4-deoxy-D-glucuronate ketol-isomerase, EC 5.3.1.17
   5-Dehydro-4-deoxy-D-glucuronate ⇌ 2,5-Diketo-3-deoxy-D-gluconate  (cytosol)
   Genes: CCX37642.1

5. 2-Dehydro-3-deoxy-D-gluconate:NAD+ 5-oxidoreductase, EC 1.1.1.125, 1.1.1.127
   2-keto-3-deoxygluconate + NAD ⇌ NADH + H+ + 2,5-Diketo-3-deoxy-D-gluconate  (cytosol)
   Genes: CCX37643.1

6. UTP:alpha-D-glucose-1-phosphate uridylyltransferase, EC 2.7.7.9
   UTP + Glucose-1-phosphate → UDP-glucose + PPi  (cytosol)
   Genes: CCX38001.1

7. ATP:L-ribulose 5-phosphotransferase, EC 2.7.1.16
   L-Ribulose + ATP → ADP + H+ + L-ribulose-5-phosphate  (cytosol)
   Genes: CCX38383.1

8. D-Altronate:NAD+ 3-oxidoreductase, EC 1.1.1.58
   D-Altronate + NAD ⇌ D-Tagaturonate + NADH + H+  (cytosol)
   Genes: CCX37935.1

9. ATP:L-xylulose 1-phosphotransferase, EC 2.7.1.5
   L-Lyxulose + ATP → L-Xylulose 1-phosphate + ADP + H+  (cytosol)
   Genes: CCX38818.1

10. D-altronate hydro-lyase (2-dehydro-3-deoxy-D-gluconate-forming), EC 4.2.1.7
   D-Altronate → H2O + 2-keto-3-deoxygluconate  (cytosol)
   Genes: CCX37936.1

11. D-Mannonate:NAD+ 5-oxidoreductase, EC 1.1.1.57
   D-Mannonate + NAD ⇌ D-Fructuronate + NADH + H+  (cytosol)
   Genes: CCX38367.1

12. D-mannonate hydro-lyase, EC 4.2.1.8
   D-Mannonate → H2O + 2-keto-3-deoxygluconate  (cytosol)
   Genes: CCX38370.1 or CCX36769.1

13. L-lyxose aldose-ketose-isomerase, EC 5.3.1.-
   L-Lyxulose ⇌ L-Lyxose  (cytosol)
   Genes: CCX38817.1

Subsystem: Pentose and glucuronate interconversions